Pathway: Biosynthesis of amino acids - Uncinocarpus reesii
KEGG pathway ure01230
Organism: Uncinocarpus reesii (Eukaryotes > Fungi > Ascomycetes > Eurotiomycetes)
Genes are placed on KEGG's reference pathway by orthology. The organism may not use every step.
Class: Pathway map

Valine/isoleucine biosynthesis, pyruvate => valine / 2-oxobutanoate => isoleucine (module M00019, complete in this genome)
(1) Pyruvate => (S)-2-Acetolactate. (S)-2-Acetolactate + CO2 <=> 2 Pyruvate (R00226, EC 2.2.1.6). Catalysed by acetolactate synthase I/II/III large subunit: UREG_07363; acetolactate synthase I/III small subunit: UREG_06791.
(2) (S)-2-Acetolactate <=> 3-Hydroxy-3-methyl-2-oxobutanoic acid (R05071, EC 1.1.1.86). Catalysed by ketol-acid reductoisomerase: UREG_06109.
(3) 3-Hydroxy-3-methyl-2-oxobutanoic acid => (R)-2,3-Dihydroxy-3-methylbutanoate. (R)-2,3-Dihydroxy-3-methylbutanoate + NADP+ <=> 3-Hydroxy-3-methyl-2-oxobutanoic acid + NADPH + H+ (R04440, EC 1.1.1.86). Catalysed by ketol-acid reductoisomerase: UREG_06109.
  Alternative to steps 2-3: (S)-2-Acetolactate => (R)-2,3-Dihydroxy-3-methylbutanoate. (R)-2,3-Dihydroxy-3-methylbutanoate + NADP+ <=> (S)-2-Acetolactate + NADPH + H+ (R04439, EC 1.1.1.86). Catalysed by ketol-acid reductoisomerase: UREG_06109.
(4) (R)-2,3-Dihydroxy-3-methylbutanoate => 3-Methyl-2-oxobutanoic acid. (R)-2,3-Dihydroxy-3-methylbutanoate <=> 3-Methyl-2-oxobutanoic acid + H2O (R04441, EC 4.2.1.9). Catalysed by dihydroxy-acid dehydratase: UREG_01799, UREG_06230.
(5) 3-Methyl-2-oxobutanoic acid <=> L-Valine. L-Valine + 2-Oxoglutarate <=> 3-Methyl-2-oxobutanoic acid + L-Glutamate (R01214, EC 2.6.1.42). Catalysed by branched-chain amino acid aminotransferase: UREG_04466, UREG_05630, UREG_06059.
(6) New starting compound: 2-Oxobutanoate => (S)-2-Aceto-2-hydroxybutanoate. Pyruvate + 2-Oxobutanoate <=> (S)-2-Aceto-2-hydroxybutanoate + CO2 (R08648, EC 2.2.1.6). Catalysed by acetolactate synthase I/II/III large subunit: UREG_07363; acetolactate synthase I/III small subunit: UREG_06791.
(7) (S)-2-Aceto-2-hydroxybutanoate <=> (R)-3-Hydroxy-3-methyl-2-oxopentanoate (R05069, EC 1.1.1.86). Catalysed by ketol-acid reductoisomerase: UREG_06109.
(8) (R)-3-Hydroxy-3-methyl-2-oxopentanoate => (R)-2,3-Dihydroxy-3-methylpentanoate. (R)-2,3-Dihydroxy-3-methylpentanoate + NADP+ <=> (R)-3-Hydroxy-3-methyl-2-oxopentanoate + NADPH + H+ (R05068, EC 1.1.1.86). Catalysed by ketol-acid reductoisomerase: UREG_06109.
(9) (R)-2,3-Dihydroxy-3-methylpentanoate => (S)-3-Methyl-2-oxopentanoic acid. (R)-2,3-Dihydroxy-3-methylpentanoate <=> (S)-3-Methyl-2-oxopentanoic acid + H2O (R05070, EC 4.2.1.9). Catalysed by dihydroxy-acid dehydratase: UREG_01799, UREG_06230.
(10) (S)-3-Methyl-2-oxopentanoic acid <=> L-Isoleucine. L-Isoleucine + 2-Oxoglutarate <=> (S)-3-Methyl-2-oxopentanoic acid + L-Glutamate (R02199, EC 2.6.1.42). Catalysed by branched-chain amino acid aminotransferase: UREG_04466, UREG_05630, UREG_06059.

Methionine biosynthesis, aspartate => homoserine => methionine (module M00017, complete in this genome)
(1) L-Aspartate => 4-Phospho-L-aspartate. ATP + L-Aspartate <=> ADP + 4-Phospho-L-aspartate (R00480, EC 2.7.2.4). Catalysed by aspartate kinase: UREG_04035.
(2) 4-Phospho-L-aspartate => L-Aspartate 4-semialdehyde. L-Aspartate 4-semialdehyde + Orthophosphate + NADP+ <=> 4-Phospho-L-aspartate + NADPH + H+ (R02291, EC 1.2.1.11). Catalysed by aspartate-semialdehyde dehydrogenase: UREG_04276.
(3) L-Aspartate 4-semialdehyde => L-Homoserine. L-Homoserine + NAD+ <=> L-Aspartate 4-semialdehyde + NADH + H+ (R01773, EC 1.1.1.3). Catalysed by homoserine dehydrogenase: UREG_07422. Alternatively: L-Homoserine + NADP+ <=> L-Aspartate 4-semialdehyde + NADPH + H+ (R01775, EC 1.1.1.3). Catalysed by homoserine dehydrogenase: UREG_07422.
(4) L-Homoserine => O-Succinyl-L-homoserine. Succinyl-CoA + L-Homoserine <=> CoA + O-Succinyl-L-homoserine (R01777, EC 2.3.1.46). Catalysed by homoserine O-acetyltransferase/O-succinyltransferase: UREG_04306.
(5) O-Succinyl-L-homoserine => L-Cystathionine. O-Succinyl-L-homoserine + L-Cysteine <=> L-Cystathionine + Succinate (R03260, EC 2.5.1.48). Catalysed by cystathionine gamma-synthase: UREG_02299, UREG_06985.
(6) From the product of step 3: L-Homoserine => O-Phospho-L-homoserine. Reaction R01771. No gene is listed for this step.
(7) O-Phospho-L-homoserine => L-Cystathionine. Reaction R13363. No gene is listed for this step.
(8) L-Cystathionine => L-Homocysteine. L-Cystathionine + H2O <=> L-Homocysteine + Ammonia + Pyruvate (R01286, EC 4.4.1.13). Catalysed by cysteine-S-conjugate beta-lyase: UREG_02666.
(9) L-Homocysteine => L-Methionine. 5-Methyltetrahydropteroyltri-L-glutamate + L-Homocysteine <=> Tetrahydropteroyltri-L-glutamate + L-Methionine (R04405, EC 2.1.1.14). Catalysed by 5-methyltetrahydropteroyltriglutamate--homocysteine methyltransferase: UREG_01910.

Shikimate pathway, phosphoenolpyruvate + erythrose-4P => chorismate (module M00022, complete in this genome)
(1) Phosphoenolpyruvate + D-Erythrose 4-phosphate => 2-Dehydro-3-deoxy-D-arabino-heptonate 7-phosphate. Phosphoenolpyruvate + D-Erythrose 4-phosphate + H2O <=> 2-Dehydro-3-deoxy-D-arabino-heptonate 7-phosphate + Orthophosphate (R01826, EC 2.5.1.54). Catalysed by 3-deoxy-7-phosphoheptulonate synthase: UREG_00278, UREG_01630, UREG_02482, UREG_06032.
(2) 2-Dehydro-3-deoxy-D-arabino-heptonate 7-phosphate => 3-Dehydroquinate. 2-Dehydro-3-deoxy-D-arabino-heptonate 7-phosphate <=> 3-Dehydroquinate + Orthophosphate (R03083, EC 4.2.3.4). Catalysed by pentafunctional AROM polypeptide: UREG_07217.
(3) 3-Dehydroquinate => 3-Dehydroshikimate. 3-Dehydroquinate <=> 3-Dehydroshikimate + H2O (R03084, EC 4.2.1.10). Catalysed by pentafunctional AROM polypeptide: UREG_07217.
(4) 3-Dehydroshikimate => Shikimate. Shikimate + NADP+ <=> 3-Dehydroshikimate + NADPH + H+ (R02413, EC 1.1.1.25). Catalysed by pentafunctional AROM polypeptide: UREG_07217.
(5) Shikimate => Shikimate 3-phosphate. ATP + Shikimate <=> ADP + Shikimate 3-phosphate (R02412, EC 2.7.1.71). Catalysed by pentafunctional AROM polypeptide: UREG_07217.
(6) Shikimate 3-phosphate => 5-O-(1-Carboxyvinyl)-3-phosphoshikimate. Phosphoenolpyruvate + Shikimate 3-phosphate <=> Orthophosphate + 5-O-(1-Carboxyvinyl)-3-phosphoshikimate (R03460, EC 2.5.1.19). Catalysed by pentafunctional AROM polypeptide: UREG_07217.
(7) 5-O-(1-Carboxyvinyl)-3-phosphoshikimate => Chorismate. 5-O-(1-Carboxyvinyl)-3-phosphoshikimate <=> Chorismate + Orthophosphate (R01714, EC 4.2.3.5). Catalysed by chorismate synthase: UREG_01934.

Lysine biosynthesis, AAA pathway, 2-oxoglutarate => 2-aminoadipate => lysine (module M00030, complete in this genome)
(1) 2-Oxoglutarate + Acetyl-CoA => (R)-2-Hydroxybutane-1,2,4-tricarboxylate. Acetyl-CoA + H2O + 2-Oxoglutarate <=> (R)-2-Hydroxybutane-1,2,4-tricarboxylate + CoA (R00271, EC 2.3.3.14). Catalysed by homocitrate synthase: UREG_05150.
(2) (R)-2-Hydroxybutane-1,2,4-tricarboxylate => (Z)-But-1-ene-1,2,4-tricarboxylate. (R)-2-Hydroxybutane-1,2,4-tricarboxylate <=> (Z)-But-1-ene-1,2,4-tricarboxylate + H2O (R03444, EC 4.2.1.-). Catalysed by homoaconitase: UREG_01948.
(3) (Z)-But-1-ene-1,2,4-tricarboxylate => Homoisocitrate. Homoisocitrate <=> (Z)-But-1-ene-1,2,4-tricarboxylate + H2O (R04371, EC 4.2.1.36). Catalysed by homoaconitate hydratase: UREG_03117.
(4) Homoisocitrate => 2-Oxoadipate. Homoisocitrate + NAD+ <=> 2-Oxoadipate + CO2 + NADH + H+ (R01934, EC 1.1.1.87). Catalysed by homoisocitrate dehydrogenase: UREG_02316.
(5) 2-Oxoadipate <=> L-2-Aminoadipate. L-2-Aminoadipate + 2-Oxoglutarate <=> 2-Oxoadipate + L-Glutamate (R01939, EC 2.6.1.39). Catalysed by aromatic amino acid aminotransferase I / 2-aminoadipate transaminase: UREG_01826.
(6) L-2-Aminoadipate => L-2-Aminoadipate adenylate. L-2-Aminoadipate + ATP <=> L-2-Aminoadipate adenylate + Diphosphate (R03098, EC 1.2.1.95). Catalysed by L-2-aminoadipate reductase: UREG_05106.
(7) L-2-Aminoadipate adenylate => alpha-Aminoadipoyl-S-acyl enzyme. L-2-Aminoadipate adenylate + Holo-Lys2 <=> alpha-Aminoadipoyl-S-acyl enzyme + AMP (R04863, EC 1.2.1.95). Catalysed by L-2-aminoadipate reductase: UREG_05106.
(8) alpha-Aminoadipoyl-S-acyl enzyme => L-2-Aminoadipate 6-semialdehyde. alpha-Aminoadipoyl-S-acyl enzyme + NADPH + H+ <=> L-2-Aminoadipate 6-semialdehyde + Holo-Lys2 + NADP+ (R04390, EC 1.2.1.95). Catalysed by L-2-aminoadipate reductase: UREG_05106.
(9) L-2-Aminoadipate 6-semialdehyde => N6-(L-1,3-Dicarboxypropyl)-L-lysine. N6-(L-1,3-Dicarboxypropyl)-L-lysine + NADP+ + H2O <=> L-Glutamate + L-2-Aminoadipate 6-semialdehyde + NADPH + H+ (R02315, EC 1.5.1.10). Catalysed by saccharopine dehydrogenase (NADP+, L-glutamate forming): UREG_05275.
(10) N6-(L-1,3-Dicarboxypropyl)-L-lysine => L-Lysine. N6-(L-1,3-Dicarboxypropyl)-L-lysine + NAD+ + H2O <=> L-Lysine + 2-Oxoglutarate + NADH + H+ (R00715, EC 1.5.1.7). Catalysed by saccharopine dehydrogenase (NAD+, L-lysine forming): UREG_00224.

Tryptophan biosynthesis, chorismate => tryptophan (module M00023, complete in this genome)
(1) Chorismate => Anthranilate. Chorismate + Ammonia <=> Anthranilate + Pyruvate + H2O (R00985, EC 4.1.3.27). Catalysed by anthranilate synthase component I: UREG_05408; anthranilate synthase / indole-3-glycerol phosphate synthase / phosphoribosylanthranilate isomerase: UREG_03650. Alternatively: Chorismate + L-Glutamine <=> Anthranilate + Pyruvate + L-Glutamate (R00986, EC 4.1.3.27). Catalysed by anthranilate synthase component I: UREG_05408; anthranilate synthase / indole-3-glycerol phosphate synthase / phosphoribosylanthranilate isomerase: UREG_03650.
(2) Anthranilate => N-(5-Phospho-D-ribosyl)anthranilate. N-(5-Phospho-D-ribosyl)anthranilate + Diphosphate <=> Anthranilate + 5-Phospho-alpha-D-ribose 1-diphosphate (R01073, EC 2.4.2.18). Catalysed by anthranilate phosphoribosyltransferase: UREG_05351.
(3) N-(5-Phospho-D-ribosyl)anthranilate <=> 1-(2-Carboxyphenylamino)-1-deoxy-D-ribulose 5-phosphate (R03509, EC 5.3.1.24). Catalysed by anthranilate synthase / indole-3-glycerol phosphate synthase / phosphoribosylanthranilate isomerase: UREG_03650.
(4) 1-(2-Carboxyphenylamino)-1-deoxy-D-ribulose 5-phosphate => Indoleglycerol phosphate. 1-(2-Carboxyphenylamino)-1-deoxy-D-ribulose 5-phosphate <=> Indoleglycerol phosphate + CO2 + H2O (R03508, EC 4.1.1.48). Catalysed by anthranilate synthase / indole-3-glycerol phosphate synthase / phosphoribosylanthranilate isomerase: UREG_03650.
(5) Indoleglycerol phosphate => L-Tryptophan. L-Serine + Indoleglycerol phosphate <=> L-Tryptophan + D-Glyceraldehyde 3-phosphate + H2O (R02722, EC 4.2.1.20). Catalysed by tryptophan synthase: UREG_06483.

Ornithine biosynthesis, glutamate => ornithine (module M00028, complete in this genome)
(1) L-Glutamate => N-Acetyl-L-glutamate. Acetyl-CoA + L-Glutamate <=> CoA + N-Acetyl-L-glutamate (R00259, EC 2.3.1.1). Catalysed by amino-acid N-acetyltransferase: UREG_02431; glutamate N-acetyltransferase / amino-acid N-acetyltransferase: UREG_04192.
(2) N-Acetyl-L-glutamate => N-Acetyl-L-glutamate 5-phosphate. ATP + N-Acetyl-L-glutamate <=> ADP + N-Acetyl-L-glutamate 5-phosphate (R02649, EC 2.7.2.8). Catalysed by N-acetyl-gamma-glutamyl-phosphate reductase / acetylglutamate kinase: UREG_05958.
(3) N-Acetyl-L-glutamate 5-phosphate => N-Acetyl-L-glutamate 5-semialdehyde. N-Acetyl-L-glutamate 5-semialdehyde + Orthophosphate + NADP+ <=> N-Acetyl-L-glutamate 5-phosphate + NADPH + H+ (R03443, EC 1.2.1.38). Catalysed by N-acetyl-gamma-glutamyl-phosphate reductase / acetylglutamate kinase: UREG_05958.
(4) N-Acetyl-L-glutamate 5-semialdehyde => N-Acetylornithine. N-Acetylornithine + 2-Oxoglutarate <=> N-Acetyl-L-glutamate 5-semialdehyde + L-Glutamate (R02283, EC 2.6.1.11). Catalysed by acetylornithine aminotransferase: UREG_06414.
(5) N-Acetylornithine => L-Ornithine. N-Acetylornithine + H2O <=> Acetate + L-Ornithine (R00669, EC 3.5.1.16). Catalysed by acetylornithine deacetylase: UREG_07869. Alternatively: N-Acetylornithine + L-Glutamate <=> L-Ornithine + N-Acetyl-L-glutamate (R02282, EC 2.3.1.35). Catalysed by glutamate N-acetyltransferase / amino-acid N-acetyltransferase: UREG_04192.

Glycolysis, core module involving three-carbon compounds (module M00002, complete in this genome)
(1) Glycerone phosphate <=> D-Glyceraldehyde 3-phosphate. D-Glyceraldehyde 3-phosphate <=> Glycerone phosphate (R01015, EC 5.3.1.1). Catalysed by triosephosphate isomerase (TIM): UREG_02232, UREG_04952.
(2) D-Glyceraldehyde 3-phosphate <=> 3-Phospho-D-glyceroyl phosphate. D-Glyceraldehyde 3-phosphate + Orthophosphate + NAD+ <=> 3-Phospho-D-glyceroyl phosphate + NADH + H+ (R01061, EC 1.2.1.12). Catalysed by glyceraldehyde 3-phosphate dehydrogenase (phosphorylating): UREG_04000.
(3) 3-Phospho-D-glyceroyl phosphate <=> 3-Phospho-D-glycerate. ATP + 3-Phospho-D-glycerate <=> ADP + 3-Phospho-D-glyceroyl phosphate (R01512, EC 2.7.2.3). Catalysed by phosphoglycerate kinase: UREG_03420.
(4) 3-Phospho-D-glycerate <=> 2-Phospho-D-glycerate. 2-Phospho-D-glycerate <=> 3-Phospho-D-glycerate (R01518, EC 5.4.2.12). Catalysed by 2,3-bisphosphoglycerate-independent phosphoglycerate mutase: UREG_06835.
(5) 2-Phospho-D-glycerate <=> Phosphoenolpyruvate. 2-Phospho-D-glycerate <=> Phosphoenolpyruvate + H2O (R00658, EC 4.2.1.11). Catalysed by enolase 1/2/3: UREG_02880, UREG_07866.
(6) Phosphoenolpyruvate => Pyruvate. ATP + Pyruvate <=> ADP + Phosphoenolpyruvate (R00200, EC 2.7.1.40). Catalysed by pyruvate kinase: UREG_02318.

Pentose phosphate pathway, non-oxidative phase, fructose-6P => ribose-5P (module M00007, complete in this genome)
(1) D-Fructose 6-phosphate + D-Glyceraldehyde 3-phosphate <=> D-Erythrose 4-phosphate + D-Xylulose 5-phosphate (R01067, EC 2.2.1.1). Catalysed by transketolase: UREG_04579.
(2) D-Erythrose 4-phosphate + D-Fructose 6-phosphate <=> Sedoheptulose 7-phosphate + D-Glyceraldehyde 3-phosphate. Sedoheptulose 7-phosphate + D-Glyceraldehyde 3-phosphate <=> D-Erythrose 4-phosphate + D-Fructose 6-phosphate (R08575, EC 2.2.1.2). Catalysed by transaldolase: UREG_03767.
(3) Sedoheptulose 7-phosphate + D-Glyceraldehyde 3-phosphate <=> D-Ribose 5-phosphate + D-Xylulose 5-phosphate (R01641, EC 2.2.1.1). Catalysed by transketolase: UREG_04579.
(4) D-Xylulose 5-phosphate <=> D-Ribulose 5-phosphate. D-Ribulose 5-phosphate <=> D-Xylulose 5-phosphate (R01529, EC 5.1.3.1). Catalysed by ribulose-phosphate 3-epimerase: UREG_01334.
(5) D-Ribulose 5-phosphate <=> D-Ribose 5-phosphate. D-Ribose 5-phosphate <=> D-Ribulose 5-phosphate (R01056, EC 5.3.1.6). Catalysed by ribose 5-phosphate isomerase A: UREG_04712; ribose 5-phosphate isomerase B: UREG_02231.

Citrate cycle, first carbon oxidation, oxaloacetate => 2-oxoglutarate (module M00010, complete in this genome)
(1) Oxaloacetate + Acetyl-CoA => Citrate. Citrate + CoA <=> Acetyl-CoA + H2O + Oxaloacetate (R00351, EC 2.3.3.1, 2.3.3.5). Catalysed by citrate synthase: UREG_03582, UREG_04090.
(2) Citrate => Isocitrate. Citrate <=> cis-Aconitate + H2O (R01325, EC 4.2.1.3). Catalysed by aconitate hydratase: UREG_05439. Then: Isocitrate <=> cis-Aconitate + H2O (R01900, EC 4.2.1.3). Catalysed by aconitate hydratase: UREG_05439. Alternatively: Citrate <=> Isocitrate (R01324, EC 4.2.1.3). Catalysed by aconitate hydratase: UREG_05439.
(3) Isocitrate => 2-Oxoglutarate. Isocitrate + NADP+ <=> Oxalosuccinate + NADPH + H+ (R01899, EC 1.1.1.42). Catalysed by isocitrate dehydrogenase: UREG_07614. Then: Oxalosuccinate <=> 2-Oxoglutarate + CO2 (R00268, EC 1.1.1.42). Catalysed by isocitrate dehydrogenase: UREG_07614. Alternatively: Isocitrate + NADP+ <=> 2-Oxoglutarate + CO2 + NADPH + H+ (R00267, EC 1.1.1.42). Catalysed by isocitrate dehydrogenase: UREG_07614. Alternatively: Isocitrate + NAD+ <=> 2-Oxoglutarate + CO2 + NADH + H+ (R00709, EC 1.1.1.41). Catalysed by isocitrate dehydrogenase (NAD+): UREG_03641, UREG_07827.

Serine biosynthesis, glycerate-3P => serine (module M00020, complete in this genome)
(1) 3-Phospho-D-glycerate <=> 3-Phosphonooxypyruvate. 3-Phospho-D-glycerate + NAD+ <=> 3-Phosphonooxypyruvate + NADH + H+ (R01513, EC 1.1.1.95). Catalysed by D-3-phosphoglycerate dehydrogenase / 2-oxoglutarate reductase: UREG_01171, UREG_04045.
(2) 3-Phosphonooxypyruvate <=> O-Phospho-L-serine. O-Phospho-L-serine + 2-Oxoglutarate <=> 3-Phosphonooxypyruvate + L-Glutamate (R04173, EC 2.6.1.52). Catalysed by phosphoserine aminotransferase: UREG_03118.
(3) O-Phospho-L-serine => L-Serine. O-Phospho-L-serine + H2O <=> L-Serine + Orthophosphate (R00582, EC 3.1.3.3). Catalysed by phosphoserine phosphatase: UREG_00500.

Phenylalanine biosynthesis, chorismate => phenylpyruvate => phenylalanine (module M00024, complete in this genome)
(1) Chorismate <=> Prephenate (R01715, EC 5.4.99.5). Catalysed by chorismate mutase: UREG_04673.
(2) Prephenate => Phenylpyruvate. Prephenate <=> Phenylpyruvate + H2O + CO2 (R01373, EC 4.2.1.51). Catalysed by prephenate dehydratase: UREG_04028.
(3) Phenylpyruvate => L-Phenylalanine. L-Phenylalanine + 2-Oxoglutarate <=> Phenylpyruvate + L-Glutamate (R00694, EC 2.6.1.1, 2.6.1.5, 2.6.1.57, 2.6.1.9). Catalysed by histidinol-phosphate aminotransferase: UREG_07190; aromatic amino acid aminotransferase I / 2-aminoadipate transaminase: UREG_01826; aspartate aminotransferase, cytoplasmic: UREG_01031, UREG_02186; aspartate aminotransferase, mitochondrial: UREG_05144.

Tyrosine biosynthesis, chorismate => HPP => tyrosine (module M00025, complete in this genome)
(1) Chorismate => Prephenate. Reaction R01715 (UREG_04673), as in step 1 of module M00024.
(2) Prephenate => 3-(4-Hydroxyphenyl)pyruvate. Prephenate + NADP+ <=> 3-(4-Hydroxyphenyl)pyruvate + CO2 + NADPH + H+ (R01730, EC 1.3.1.13). Catalysed by prephenate dehydrogenase (NADP+): UREG_01596.
(3) 3-(4-Hydroxyphenyl)pyruvate => L-Tyrosine. L-Tyrosine + 2-Oxoglutarate <=> 3-(4-Hydroxyphenyl)pyruvate + L-Glutamate (R00734, EC 2.6.1.1, 2.6.1.5, 2.6.1.57, 2.6.1.9). Catalysed by histidinol-phosphate aminotransferase: UREG_07190; aromatic amino acid aminotransferase I / 2-aminoadipate transaminase: UREG_01826; aspartate aminotransferase, cytoplasmic: UREG_01031, UREG_02186; aspartate aminotransferase, mitochondrial: UREG_05144.

Proline biosynthesis, glutamate => proline (module M00015, complete in this genome)
(1) L-Glutamate => L-Glutamyl 5-phosphate. ATP + L-Glutamate <=> ADP + L-Glutamyl 5-phosphate (R00239, EC 2.7.2.11). Catalysed by glutamate 5-kinase: UREG_00905.
(2) L-Glutamyl 5-phosphate => L-Glutamate 5-semialdehyde. L-Glutamate 5-semialdehyde + Orthophosphate + NADP+ <=> L-Glutamyl 5-phosphate + NADPH + H+ (R03313, EC 1.2.1.41). Catalysed by glutamate-5-semialdehyde dehydrogenase: UREG_05668.
(3) L-Glutamate 5-semialdehyde => (S)-1-Pyrroline-5-carboxylate. L-Glutamate 5-semialdehyde <=> (S)-1-Pyrroline-5-carboxylate + H2O (R03314). Non-enzymatic.
(4) (S)-1-Pyrroline-5-carboxylate => L-Proline. L-Proline + NADP+ <=> (S)-1-Pyrroline-5-carboxylate + NADPH + H+ (R01251, EC 1.5.1.2). Catalysed by pyrroline-5-carboxylate reductase: UREG_06322.

Cysteine biosynthesis, homocysteine + serine => cysteine (module M00338, complete in this genome)
(1) L-Serine + L-Homocysteine => L-Cystathionine. L-Serine + L-Homocysteine <=> L-Cystathionine + H2O (R01290, EC 4.2.1.22). Catalysed by cystathionine beta-synthase: UREG_00902.
(2) L-Cystathionine => L-Cysteine. L-Cystathionine + H2O <=> L-Cysteine + Ammonia + 2-Oxobutanoate (R01001, EC 4.4.1.1). Catalysed by cystathionine gamma-lyase: UREG_01504.

Histidine biosynthesis, PRPP => histidine (module M00026, partly present)
(1) 5-Phospho-alpha-D-ribose 1-diphosphate => 1-(5-Phospho-D-ribosyl)-ATP. 1-(5-Phospho-D-ribosyl)-ATP + Diphosphate <=> ATP + 5-Phospho-alpha-D-ribose 1-diphosphate (R01071, EC 2.4.2.17). Catalysed by ATP phosphoribosyltransferase: UREG_07741.
(2) 1-(5-Phospho-D-ribosyl)-ATP => Phosphoribosyl-AMP. 1-(5-Phospho-D-ribosyl)-ATP + H2O <=> Phosphoribosyl-AMP + Diphosphate (R04035, EC 3.6.1.31). Catalysed by phosphoribosyl-ATP pyrophosphohydrolase / phosphoribosyl-AMP cyclohydrolase / histidinol dehydrogenase: UREG_07141.
(3) Phosphoribosyl-AMP => 5-(5-Phospho-D-ribosylaminoformimino)-1-(5-phosphoribosyl)-imidazole-4-carboxamide. Phosphoribosyl-AMP + H2O <=> 5-(5-Phospho-D-ribosylaminoformimino)-1-(5-phosphoribosyl)-imidazole-4-carboxamide (R04037, EC 3.5.4.19). Catalysed by phosphoribosyl-ATP pyrophosphohydrolase / phosphoribosyl-AMP cyclohydrolase / histidinol dehydrogenase: UREG_07141.
(4) 5-(5-Phospho-D-ribosylaminoformimino)-1-(5-phosphoribosyl)-imidazole-4-carboxamide => N-(5'-Phospho-D-1'-ribulosylformimino)-5-amino-1-(5''-phospho-D-ribosyl)-4-imidazolecarboxamide. Reaction R04640. No gene is listed for this step.
(5) N-(5'-Phospho-D-1'-ribulosylformimino)-5-amino-1-(5''-phospho-D-ribosyl)-4-imidazolecarboxamide => D-erythro-1-(Imidazol-4-yl)glycerol 3-phosphate. N-(5'-Phospho-D-1'-ribulosylformimino)-5-amino-1-(5''-phospho-D-ribosyl)-4-imidazolecarboxamide + L-Glutamine <=> D-erythro-1-(Imidazol-4-yl)glycerol 3-phosphate + 1-(5'-Phosphoribosyl)-5-amino-4-imidazolecarboxamide + L-Glutamate (R04558, EC 4.3.2.10). Catalysed by imidazole glycerol-phosphate synthase: UREG_05681.
(6) D-erythro-1-(Imidazol-4-yl)glycerol 3-phosphate => 3-(Imidazol-4-yl)-2-oxopropyl phosphate. D-erythro-1-(Imidazol-4-yl)glycerol 3-phosphate <=> 3-(Imidazol-4-yl)-2-oxopropyl phosphate + H2O (R03457, EC 4.2.1.19). Catalysed by imidazoleglycerol-phosphate dehydratase: UREG_03033.
(7) 3-(Imidazol-4-yl)-2-oxopropyl phosphate => L-Histidinol phosphate. L-Histidinol phosphate + 2-Oxoglutarate <=> 3-(Imidazol-4-yl)-2-oxopropyl phosphate + L-Glutamate (R03243, EC 2.6.1.9). Catalysed by histidinol-phosphate aminotransferase: UREG_07190.
(8) L-Histidinol phosphate => L-Histidinol. L-Histidinol phosphate + H2O <=> L-Histidinol + Orthophosphate (R03013, EC 3.1.3.15). Catalysed by histidinol-phosphatase (PHP family): UREG_02658.
(9) L-Histidinol => L-Histidinal. L-Histidinol + NAD+ <=> L-Histidinal + NADH + H+ (R03012, EC 1.1.1.23). Catalysed by phosphoribosyl-ATP pyrophosphohydrolase / phosphoribosyl-AMP cyclohydrolase / histidinol dehydrogenase: UREG_07141.
(10) L-Histidinal => L-Histidine. L-Histidinal + H2O + NAD+ <=> L-Histidine + NADH + H+ (R01163, EC 1.1.1.23). Catalysed by phosphoribosyl-ATP pyrophosphohydrolase / phosphoribosyl-AMP cyclohydrolase / histidinol dehydrogenase: UREG_07141.

Urea cycle (module M00029, partly present)
(1) Ammonia => Carbamoyl phosphate. Reaction R00149. No gene is listed for this step.
(2) Carbamoyl phosphate + L-Ornithine => L-Citrulline. Carbamoyl phosphate + L-Ornithine <=> Orthophosphate + L-Citrulline (R01398, EC 2.1.3.3). Catalysed by ornithine carbamoyltransferase: UREG_06794.
(3) L-Citrulline + L-Aspartate => N-(L-Arginino)succinate. Reaction R01954. No gene is listed for this step.
(4) N-(L-Arginino)succinate => L-Arginine + Fumarate. N-(L-Arginino)succinate <=> Fumarate + L-Arginine (R01086, EC 4.3.2.1). Catalysed by argininosuccinate lyase: UREG_01298.
(5) L-Arginine => L-Ornithine + Urea. L-Arginine + H2O <=> L-Ornithine + Urea (R00551, EC 3.5.3.1). Catalysed by arginase: UREG_07442.

Formaldehyde assimilation, ribulose monophosphate pathway (module M00345, partly present)
(1) D-Ribulose 5-phosphate + Formaldehyde <=> D-arabino-Hex-3-ulose 6-phosphate. Reaction R05338. No gene is listed for this step.
(2) D-arabino-Hex-3-ulose 6-phosphate <=> D-Fructose 6-phosphate. Reaction R05339. No gene is listed for this step.
(3) D-Fructose 6-phosphate <=> D-Fructose 1,6-bisphosphate. ATP + D-Fructose 6-phosphate <=> ADP + D-Fructose 1,6-bisphosphate (R00756, EC 2.7.1.11). Catalysed by 6-phosphofructokinase 1: UREG_02793.
(4) D-Fructose 1,6-bisphosphate <=> D-Glyceraldehyde 3-phosphate. D-Fructose 1,6-bisphosphate <=> Glycerone phosphate + D-Glyceraldehyde 3-phosphate (R01068, EC 4.1.2.13). Catalysed by fructose-bisphosphate aldolase, class II: UREG_07417.

Further reactions
  N-Acetyl-L-citrulline => L-Citrulline. N-Acetyl-L-citrulline + H2O <=> Acetate + L-Citrulline (R09107, EC 3.5.1.16). Catalysed by acetylornithine deacetylase: UREG_07869.
  L-Threonine => 2-Oxobutanoate. L-Threonine <=> 2-Oxobutanoate + Ammonia (R00996, EC 4.3.1.19). Catalysed by threonine dehydratase: UREG_02749, UREG_06108; L-serine/L-threonine ammonia-lyase: UREG_04739.
  L-Methionine => S-Adenosyl-L-methionine. Orthophosphate + Diphosphate + S-Adenosyl-L-methionine <=> ATP + L-Methionine + H2O (R00177, EC 2.5.1.6). Catalysed by S-adenosylmethionine synthetase: UREG_03398.
  O-Phospho-L-homoserine => L-Threonine. O-Phospho-L-homoserine + H2O <=> L-Threonine + Orthophosphate (R01466, EC 4.2.3.1). Catalysed by threonine synthase: UREG_05841.
  D-erythro-3-Methylmalate => 2-Oxobutanoate. 2-Oxobutanoate + CO2 + NADH + H+ <=> D-erythro-3-Methylmalate + NAD+ (R00994, EC 1.1.1.85). Catalysed by 3-isopropylmalate dehydrogenase: UREG_02552, UREG_02851.
  L-Arogenate => L-Phenylalanine. L-Arogenate <=> L-Phenylalanine + H2O + CO2 (R00691, EC 4.2.1.51). Catalysed by prephenate dehydratase: UREG_04028.
  O-Acetyl-L-serine + Hydrogen sulfide => L-Cysteine. O-Acetyl-L-serine + Hydrogen sulfide <=> L-Cysteine + Acetate (R00897, EC 2.5.1.47). Catalysed by cysteine synthase: UREG_01551, UREG_03980; O-acetylhomoserine/O-acetylserine sulfhydrylase: UREG_04082.
  D-Ribose 5-phosphate => 5-Phospho-alpha-D-ribose 1-diphosphate. ATP + D-Ribose 5-phosphate <=> AMP + 5-Phospho-alpha-D-ribose 1-diphosphate (R01049, EC 2.7.6.1). Catalysed by ribose-phosphate pyrophosphokinase: UREG_05114, UREG_06258, UREG_07303.
  Pyruvate => Oxaloacetate. ATP + Pyruvate + HCO3- <=> ADP + Orthophosphate + Oxaloacetate (R00344, EC 6.4.1.1). Catalysed by pyruvate carboxylase: UREG_02831, UREG_04749.
  3-Methyl-2-oxobutanoic acid => alpha-Isopropylmalate. alpha-Isopropylmalate + CoA <=> Acetyl-CoA + 3-Methyl-2-oxobutanoic acid + H2O (R01213, EC 2.3.3.13). Catalysed by 2-isopropylmalate synthase: UREG_07133.
  (2R,3S)-3-Isopropylmalate => 4-Methyl-2-oxopentanoate. (2R,3S)-3-Isopropylmalate + NAD+ <=> 4-Methyl-2-oxopentanoate + CO2 + NADH + H+ (R10052, EC 1.1.1.85). Catalysed by 3-isopropylmalate dehydrogenase: UREG_02552, UREG_02851.
  L-Aspartate <=> Oxaloacetate. L-Aspartate + 2-Oxoglutarate <=> Oxaloacetate + L-Glutamate (R00355, EC 2.6.1.1). Catalysed by aspartate aminotransferase, cytoplasmic: UREG_01031, UREG_02186; aspartate aminotransferase, mitochondrial: UREG_05144.
  L-Aspartate => L-Asparagine. ATP + L-Aspartate + L-Glutamine + H2O <=> AMP + Diphosphate + L-Asparagine + L-Glutamate (R00578, EC 6.3.5.4). Catalysed by asparagine synthase (glutamine-hydrolysing): UREG_05561.
  L-Glutamate => L-Glutamine. ATP + L-Glutamate + Ammonia <=> ADP + Orthophosphate + L-Glutamine (R00253, EC 6.3.1.2). Catalysed by glutamine synthetase: UREG_05173, UREG_05961.
  L-Threonine <=> Glycine. L-Threonine <=> Glycine + Acetaldehyde (R00751, EC 4.1.2.48). Catalysed by threonine aldolase: UREG_01355, UREG_01734.
  Glycine <=> L-Serine. 5,10-Methylenetetrahydrofolate + Glycine + H2O <=> Tetrahydrofolate + L-Serine (R00945, EC 2.1.2.1). Catalysed by glycine hydroxymethyltransferase: UREG_00878, UREG_06833.
  L-Serine => Pyruvate. L-Serine <=> Pyruvate + Ammonia (R00220, EC 4.3.1.17, 4.3.1.19). Catalysed by threonine dehydratase: UREG_02749, UREG_06108; L-serine/L-threonine ammonia-lyase: UREG_04739.
  L-2-Aminoadipate => L-2-Aminoadipate 6-semialdehyde. L-2-Aminoadipate 6-semialdehyde + NADP+ + AMP + Diphosphate <=> L-2-Aminoadipate + NADPH + H+ + ATP (R11679, EC 1.2.1.95). Catalysed by L-2-aminoadipate reductase: UREG_05106.
  2-Oxoglutarate <=> L-Glutamate. L-Alanine + 2-Oxoglutarate <=> Pyruvate + L-Glutamate (R00258, EC 2.6.1.2). Catalysed by alanine transaminase: UREG_01197.
  (S)-1-Pyrroline-5-carboxylate => L-Proline. L-Proline + NAD+ <=> (S)-1-Pyrroline-5-carboxylate + NADH + H+ (R01248, EC 1.5.1.2). Catalysed by pyrroline-5-carboxylate reductase: UREG_06322.
  O-Phospho-L-serine => L-Cysteine. O-Phospho-L-serine + Hydrogen sulfide <=> L-Cysteine + Orthophosphate (R07274, EC 2.5.1.47). Catalysed by cysteine synthase: UREG_01551, UREG_03980.
  L-Histidinol => L-Histidine. L-Histidinol + 2 NAD+ + H2O <=> L-Histidine + 2 NADH + 2 H+ (R01158, EC 1.1.1.23). Catalysed by phosphoribosyl-ATP pyrophosphohydrolase / phosphoribosyl-AMP cyclohydrolase / histidinol dehydrogenase: UREG_07141.
  L-Leucine <=> 4-Methyl-2-oxopentanoate. L-Leucine + 2-Oxoglutarate <=> 4-Methyl-2-oxopentanoate + L-Glutamate (R01090, EC 2.6.1.42). Catalysed by branched-chain amino acid aminotransferase: UREG_04466, UREG_05630, UREG_06059.

Other genes on the map
  UREG_03225: glutamate synthase [K00264; EC 1.4.1.14]

Modules complete in this genome
  Valine/isoleucine biosynthesis, pyruvate => valine / 2-oxobutanoate => isoleucine (M00019)
  Serine biosynthesis, glycerate-3P => serine (M00020)
  Shikimate pathway, phosphoenolpyruvate + erythrose-4P => chorismate (M00022)
  Tryptophan biosynthesis, chorismate => tryptophan (M00023)
  Phenylalanine biosynthesis, chorismate => phenylpyruvate => phenylalanine (M00024)
  Tyrosine biosynthesis, chorismate => HPP => tyrosine (M00025)
  Ornithine biosynthesis, glutamate => ornithine (M00028)
  Lysine biosynthesis, AAA pathway, 2-oxoglutarate => 2-aminoadipate => lysine (M00030)
  Cysteine biosynthesis, homocysteine + serine => cysteine (M00338)
  Citrate cycle, first carbon oxidation, oxaloacetate => 2-oxoglutarate (M00010)
  Glycolysis, core module involving three-carbon compounds (M00002)
  PRPP biosynthesis, ribose-5P => PRPP (M00005)
  Lysine biosynthesis, 2-oxoglutarate => 2-oxoadipate (M00433)
  Pentose phosphate pathway, non-oxidative phase, fructose-6P => ribose-5P (M00007)
  Proline biosynthesis, glutamate => proline (M00015)
  Methionine biosynthesis, aspartate => homoserine => methionine (M00017)
  Isoleucine biosynthesis, threonine => 2-oxobutanoate => isoleucine (M00570)
